ethylene biosynthesis V (engineered) in an organism or community that the file does not name
Subsystem of output_orthofinder_from_UTI89 (PaulineGHG/aucomana), a genome-scale metabolic model of an organism or community that the file does not name. It holds 7 reactions and 10 genes.

1. enolase
   2-phospho-D-glycerate <=> H2O + phosphoenolpyruvate  (cytosol)
   Genes: ECIAI1_2887

2. phosphoenolpyruvate carboxylase subunit
   phosphoenolpyruvate + hydrogencarbonate => phosphate + oxaloacetate  (cytosol)
   Genes: ECIAI1_4164

3. putative citrate synthase
   acetyl-CoA + H2O + oxaloacetate => citrate + coenzyme A + H+  (cytosol)
   Genes: (ECIAI1_0334) or (ECIAI1_0694)

4. aconitate hydratase 2
   citrate <=> cis-aconitate + H2O  (cytosol)
   Genes: (ECIAI1_0116) or (ECIAI1_1299) or (ECIAI1_0741)

5. cis-aconitate hydratase
   cis-aconitate + H2O <=> D-threo-isocitrate  (cytosol)
   Genes: (ECIAI1_0116) or (ECIAI1_1299) or (ECIAI1_0741)

6. NADP Isocitrate dehydrogenase
   D-threo-isocitrate + NADP+ <=> 2-oxoglutarate + CO2 + NADPH  (cytosol)
   Genes: ECIAI1_1174

7. phosphoglycerate mutase 1
   2-phospho-D-glycerate <=> 3-phospho-D-glycerate  (cytosol)
   Genes: (ECIAI1_0723) or (ECIAI1_3785)